AGORA2 Staphylococcus aureus subsp aureus IS K: Glycine, serine, alanine, and threonine metabolism
Organism: Staphylococcus aureus subsp aureus IS K
21 reactions and 21 genes.

1. aspartate kinase, irreversible (ASPKi)
   L-aspartate + ATP -> 4-Phospho-L-aspartate + ADP  (cytosol)
   Genes: 904791.3.1193.peg or 904791.3.407.peg

2. aspartate-semialdehyde dehydrogenase (ASAD), EC 1.2.1.11
   L-Aspartate 4-semialdehyde + NADP+ + phosphate <-> 4-Phospho-L-aspartate + H+ + NADPH  (cytosol)
   Genes: 904791.3.1194_2.peg
   MetaNetX MNXR832

3. choline dehydrogenase (CHOLD), EC 1.1.1.-, 1.1.1.1
   Choline + NAD+ -> betaine aldehyde + H+ + NADH  (cytosol)
   Genes: ISK_RS03490
   Rhea 33054; KEGG R08557; MetaNetX MNXR96697

4. betaine-aldehyde dehydrogenase (BETALDHx), EC 1.2.1.8
   betaine aldehyde + H2O + NAD+ -> glycine betaine + 2 H+ + NADH  (cytosol)
   Genes: ISK_RS03485
   Rhea 15308; KEGG R02565; MetaNetX MNXR96237

5. betaine-aldehyde dehydrogenase (BETALDHy), EC 1.2.1.8
   betaine aldehyde + H2O + NADP+ -> glycine betaine + 2 H+ + NADPH  (cytosol)
   Genes: ISK_RS03485
   Rhea 30070; KEGG R02566; MetaNetX MNXR96238

6. glycerate dehydrogenase (GLYD), EC 1.1.1.29
   H+ + 3-hydroxypyruvate + NADH <-> D-glycerate + NAD+  (cytosol)
   Genes: ISK_RS10170 or ISK_RS07990
   MetaNetX MNXR2769

7. Glycerate dehydrogenase (NADP) (GLYDy), EC 1.1.1.79, 1.1.1.81
   H+ + 3-hydroxypyruvate + NADPH <-> D-glycerate + NADP+  (cytosol)
   Genes: ISK_RS10170 or ISK_RS07990
   MetaNetX MNXR3016

8. homoserine dehydrogenase (NADH) (HSDx), EC 1.1.1.3
   L-homoserine + NAD+ <-> L-Aspartate 4-semialdehyde + H+ + NADH  (cytosol)
   Genes: 904791.3.406.peg
   MetaNetX MNXR3044

9. homoserine dehydrogenase (NADPH) (HSDy), EC 1.1.1.3
   L-homoserine + NADP+ <-> L-Aspartate 4-semialdehyde + H+ + NADPH  (cytosol)
   Genes: 904791.3.406.peg
   MetaNetX MNXR3045

10. homoserine kinase (HSK), EC 2.7.1.39
   ATP + L-homoserine -> ADP + H+ + O-phosphonato-L-homoserine(2-)  (cytosol)
   Genes: 904791.3.404_6.peg
   Rhea 13988; KEGG R01771; MetaNetX MNXR100737

11. Threonine Synthase (THRS), EC 4.2.3.1
   H2O + O-phosphonato-L-homoserine(2-) -> phosphate + L-threonine  (cytosol)
   Genes: 904791.3.405.peg
   KEGG R01466; MetaNetX MNXR104846

12. Threonine aldolase (THRAi)
   L-threonine -> Acetaldehyde + Glycine  (cytosol)
   Genes: 904791.3.420.peg

13. glycine-cleavage complex (GCCa), EC 1.4.4.2
   Glycine + H+ + Lipoylprotein -> S-Aminomethyldihydrolipoylprotein + CO2  (cytosol)
   Genes: ISK_RS05110
   MetaNetX MNXR55549

14. glycine cleavage complex (GCCb), EC 2.1.2.10
   S-Aminomethyldihydrolipoylprotein + 5,6,7,8-Tetrahydrofolate -> Dihydrolipolprotein + 5,10-Methylenetetrahydrofolate + Ammonium  (cytosol)
   Genes: ISK_RS10050 and ISK_RS05105
   MetaNetX MNXR82977

15. glycine-cleavage complex (GCCc), EC 1.8.1.4
   Dihydrolipolprotein + NAD+ -> H+ + Lipoylprotein + NADH  (cytosol)
   Genes: (unknown gene and ISK_RS10050) or (ISK_RS10050 and unknown gene and ISK_RS05110)
   MetaNetX MNXR2572

16. Glycine Hydroxymethyltransferase, Reversible (GHMT2r), EC 2.1.2.1
   L-serine + 5,6,7,8-Tetrahydrofolate <-> Glycine + H2O + 5,10-Methylenetetrahydrofolate  (cytosol)
   Genes: 904791.3.1115.peg
   Rhea 15484; KEGG R00945; MetaNetX MNXR100142

17. L-threonine dehydrogenase (THRD), EC 1.1.1.103
   NAD+ + L-threonine -> L-2-amino-3-oxobutanoic acid + H+ + NADH  (cytosol)
   Genes: 904791.3.2268.peg
   MetaNetX MNXR69968

18. L-Threonine Deaminase (THRD_L), EC 4.3.1.19
   L-threonine -> 2-Oxobutanoate + Ammonium  (cytosol)
   Genes: 904791.3.224_3.peg
   KEGG R00996; MetaNetX MNXR104714

19. 3-Phospho-D-glycerateNAD+ 2-oxidoreductase (PGCDr), EC 1.1.1.95
   3-Phospho-D-glycerate + NAD+ <-> 3-phosphonatooxypyruvate(3-) + H+ + NADH  (cytosol)
   Genes: 904791.3.119.peg or 904791.3.952.peg
   MetaNetX MNXR4184

20. Phosphoserine Transaminase (PSERT), EC 2.6.1.52
   3-phosphonatooxypyruvate(3-) + L-glutamate -> 2-Oxoglutarate + O-Phospho-L-serine  (cytosol)
   Genes: 904791.3.951_3.peg
   Rhea 14332; KEGG R04173; MetaNetX MNXR103225

21. Phosphoserine Phosphatase (L-Serine) (PSP_L), EC 3.1.3.3
   H2O + O-Phospho-L-serine -> phosphate + L-serine  (cytosol)
   Genes: 904791.3.953_4.peg
   Rhea 21211; KEGG R00582; MetaNetX MNXR103260